Glycine, serine and threonine metabolism in Streptococcus mutans B04Sm5
Subsystem of 1225197.5 (emmamglass/PATHGENN), a genome-scale metabolic model of Streptococcus mutans B04Sm5. It holds 16 reactions and 21 genes.
The model file names no subsystems; reactions are grouped by the subsystem or pathway that their identifiers have in BiGG, VMH, KEGG or MetaCyc, so a group may be only a fragment of its pathway.
Gene identifiers with a prefix, such as smut:SMUGS5_06355, appear to be sequence matches in KEGG and can belong to other species.

1. dihydrolipoylprotein:NAD+ oxidoreductase (rxn30386_c), EC 1.8.1.4
   Dihydrolipolprotein + NAD <-> Lipoylprotein + NADH + H+  (cytosol)
   Genes: smut:SMUGS5_06355 or smj:SMULJ23_0108

2. Phosphoglycerate Dehydrogenase (rxn31801_c), EC 1.1.1.95
   NAD + 3-Phosphoglycerate <-> 3-Phosphonooxypyruvate + NADH + H+  (cytosol)
   Genes: smu:SMU_1653

3. 3Php Transaminase (rxn20630_c), EC 2.6.1.52
   2-Oxoglutarate + phosphoserine <-> L-Glutamate + 3-Phosphonooxypyruvate  (cytosol)
   Genes: smu:SMU_1656

4. L-2,4-diaminobutyrate:2-oxoglutarate 4-aminotransferase (rxn04786_c), EC 2.6.1.-, 2.6.1.76
   L-Glutamate + L-Aspartate4-semialdehyde <-> L-2,4-Diaminobutyrate + 2-Oxoglutarate  (cytosol)
   Genes: bps:BPSS1635

5. Homoserine Dehydrogenase (rxn27933_c), EC 1.1.1.3
   NAD + L-Homoserine <-> L-Aspartate4-semialdehyde + NADH + H+  (cytosol)
   Genes: smu:SMU_965

6. Homoserine Dehydrogenase (rxn27932_c), EC 1.1.1.3
   NADP + L-Homoserine <-> NADPH + H+ + L-Aspartate4-semialdehyde  (cytosol)
   Genes: smu:SMU_965

7. Aspartate-Semialdehyde Dehydrogenase (rxn33374_c), EC 1.2.1.11
   4-Phospho-L-aspartate + NADPH + H+ <-> NADP + Phosphate + L-Aspartate4-semialdehyde  (cytosol)
   Genes: kci:CKCE_0405 or smu:SMU_989

8. L-O-Phosphoserine phosphohydrolase (rxn30983_c), EC 3.1.3.3
   phosphoserine + H2O -> Phosphate + L-Serine  (cytosol)
   Genes: obj:EIO64_02585 or smu:SMU_1269 or cale:FDN13_02295

9. L-Serine Ammonia-Lyase (rxn32961_c), EC 4.2.1.13, 4.3.1.17, 4.3.1.19
   L-Serine -> NH3 + Pyruvate  (cytosol)
   Genes: smu:SMU_234

10. Tryptophan Synthase (rxn33994_c), EC 4.2.1.20
   L-Serine + Indoleglycerol phosphate <-> H2O + L-Tryptophan + Glyceraldehyde3-phosphate  (cytosol)
   Genes: smc:SmuNN2025_1433 or smu:SMU_537

11. 5,10-Methylenetetrahydrofolate:glycine hydroxymethyltransferase (rxn38130_c), EC 2.1.2.1
   L-Serine + Tetrahydrofolate <-> H2O + Glycine + 5-10-Methylenetetrahydrofolate  (cytosol)
   Genes: smj:SMULJ23_0953

12. Aspartate Kinase (rxn27724_c), EC 2.7.2.4
   ATP + L-Aspartate <-> ADP + 4-Phospho-L-aspartate  (cytosol)
   Genes: smj:SMULJ23_0390

13. ATP:L-homoserine O-phosphotransferase (rxn38153_c), EC 2.7.1.39
   ATP + L-Homoserine -> ADP + H+ + O-Phospho-L-homoserine  (cytosol)
   Genes: hsw:Hsw_PA0101 or smc:SmuNN2025_1055

14. O-Phospho-L-homoserine phospho-lyase (adding water) (rxn31088_c), EC 4.2.3.1, 4.2.99.2
   O-Phospho-L-homoserine + H2O -> Phosphate + L-Threonine  (cytosol)
   Genes: smj:SMULJ23_0056

15. L-serine dehydratase (rxn30143_c), EC 4.3.1.19
   L-Threonine -> NH3 + 2-Oxobutyrate  (cytosol)
   Genes: smu:SMU_234

16. R09800 (rxn16641_c), EC 3.5.4.44
   Ectoine + H2O <-> (2S)-2-acetamido-4-aminobutanoate  (cytosol)
   Genes: bfd:NCTC4823_03388 or ble:BleG1_4014